One subsystem of AGORA2 Streptococcus pneumoniae SV35, a genome-scale metabolic model of Streptococcus pneumoniae SV35, version 2.01: 3 reactions.

1. beta-glucuronidase, hyaluronan degradation, EC 3.2.1.31
   H2O + hyaluronan → D-glucuronate + hyaluronan degradation product 1  (extracellular space)

2. beta-N-acetylhexosaminidase, hyaluronan degradation, EC 3.2.1.52
   H2O + hyaluronan degradation product 1 → N-acetyl-D-glucosamine + hyaluronan biosynthesis, precursor 1  (extracellular space)

3. beta-glucuronidase, hyaluronan degradation, EC 3.2.1.31
   2 H2O + hyaluronan biosynthesis, precursor 1 → N-acetyl-D-glucosamine + D-glucuronate  (extracellular space)

Subsystem: Hyaluronan metabolism